One subsystem of KBase model GCF_000210915.2, a genome-scale metabolic model of Halobacteriovorax marinus SJ: 16 reactions and 18 genes.
The model file names no subsystems; reactions are grouped by the subsystem or pathway that their identifiers have in BiGG, VMH, KEGG or MetaCyc, so a group may be only a fragment of its pathway.

1. ATP:L-aspartate 4-phosphotransferase, EC 2.7.2.4
   ATP + L-Aspartate <=> ADP + 4-Phospho-L-aspartate  (cytosol)
   Genes: BMS_RS08250 and BMS_RS12135

2. L-Aspartate-4-semialdehyde:NADP+ oxidoreductase (phosphorylating), EC 1.2.1.11
   NADPH + H+ + 4-Phospho-L-aspartate => NADP + Phosphate + L-Aspartate4-semialdehyde  (cytosol)
   Genes: BMS_RS08240

3. L-threonine ammonia-lyase (2-oxobutanoate-forming), EC 4.3.1.19
   L-Threonine => NH3 + 2-Oxobutyrate  (cytosol)
   Genes: BMS_RS04635

4. D-Glycerate:NADP+ 2-oxidoreductase, EC 1.1.1.79, 1.1.1.81
   NADP + Glycerate <=> NADPH + H+ + Hydroxypyruvate  (cytosol)
   Genes: BMS_RS08365

5. D-Glycerate:NAD+ 2-oxidoreductase, EC 1.1.1.26, 1.1.1.29, 1.1.1.81
   NAD + Glycerate <=> NADH + H+ + Hydroxypyruvate  (cytosol)
   Genes: BMS_RS08365

6. ATP:L-homoserine O-phosphotransferase, EC 2.7.1.39
   ATP + L-Homoserine <=> ADP + H+ + O-Phospho-L-homoserine  (cytosol)
   Genes: BMS_RS14475

7. O-phospho-L-serine phosphohydrolase, EC 3.1.3.3
   H2O + phosphoserine => Phosphate + L-Serine  (cytosol)
   Genes: BMS_RS07350

8. 5,10-Methylenetetrahydrofolate:glycine hydroxymethyltransferase, EC 2.1.2.1
   H2O + Glycine + 5-10-Methylenetetrahydrofolate <=> L-Serine + Tetrahydrofolate  (cytosol)
   Genes: BMS_RS13320

9. L-serine hydro-lyase [adding 1-C-(indol-3-yl)glycerol 3-phosphate; L-tryptophan and glyceraldehyde-3-phosphate-forming], EC 4.2.1.20
   L-Serine + Indoleglycerol phosphate => H2O + L-Tryptophan + Glyceraldehyde3-phosphate  (cytosol)

10. S-aminomethyldihydrolipoylprotein:(6S)-tetrahydrofolate aminomethyltransferase (ammonia-forming), EC 2.1.2.10
   Tetrahydrofolate + S-Aminomethyldihydrolipoylprotein => NH3 + 5-10-Methylenetetrahydrofolate + Dihydrolipolprotein  (cytosol)
   Genes: BMS_RS15965 and BMS_RS15970

11. dihydrolipoylprotein:NAD+ oxidoreductase, EC 1.8.1.4
   NAD + Dihydrolipolprotein <=> NADH + H+ + Lipoylprotein  (cytosol)
   Genes: (BMS_RS08710 and BMS_RS15970) or BMS_RS15970

12. glycine:lipoylprotein oxidoreductase (decarboxylating and acceptor-aminomethylating), EC 1.4.4.2
   Glycine + H+ + Lipoylprotein => CO2 + S-Aminomethyldihydrolipoylprotein  (cytosol)
   Genes: BMS_RS08710

13. 3-Phospho-D-glycerate:NAD+ 2-oxidoreductase, EC 1.1.1.95
   NAD + 3-Phosphoglycerate <=> NADH + H+ + 3-Phosphonooxypyruvate  (cytosol)
   Genes: BMS_RS17035 and BMS_RS02495 and BMS_RS08455 and BMS_RS01930

14. 3-Phosphoserine:2-oxoglutarate aminotransferase, EC 2.6.1.52
   2-Oxoglutarate + phosphoserine <=> L-Glutamate + 3-Phosphonooxypyruvate  (cytosol)
   Genes: BMS_RS10540

15. L-cystathionine cysteine-lyase (deaminating; 2-oxobutanoate-forming), EC 4.4.1.1
   H2O + Cystathionine => NH3 + L-Cysteine + 2-Oxobutyrate  (cytosol)
   Genes: BMS_RS14355

16. L-threonine acetaldehyde-lyase (glycine-forming), EC 4.1.2.5
   L-Threonine <=> Glycine + Acetaldehyde  (cytosol)
   Genes: BMS_RS03570

Genes: BMS_RS08710, BMS_RS15970, BMS_RS08250, BMS_RS12135, BMS_RS13320, BMS_RS08240, BMS_RS04635, BMS_RS08365, BMS_RS14475, BMS_RS07350, BMS_RS17035, BMS_RS02495, BMS_RS08455, BMS_RS01930, BMS_RS15965, BMS_RS14355, BMS_RS03570, BMS_RS10540

Subsystem: Glycine, serine and threonine metabolism